Ubiquinone and other terpenoid-quinone biosynthesis in Bifidobacterium kashiwanohense DSM 21854
Subsystem of AGORA 1.03 Bifidobacterium kashiwanohense DSM 21854, a genome-scale metabolic model of Bifidobacterium kashiwanohense DSM 21854. It holds 5 reactions.

- 2-Octaprenyl-6-methoxyphenol + 2 ATP + 3 H2O + NAD+ -> 2-Octaprenyl-6-methoxy-1,4-benzoquinol + 2 ADP + 3 H+ + NADH + 2 phosphate in the cytosol. 2-octaprenyl-6-methoxyphenol hydroxylase (anaerobic), no gene assigned.
- 2-Octaprenyl-6-methoxy-1,4-benzoquinol + S-Adenosyl-L-methionine -> 2-Octaprenyl-3-methyl-6-methoxy- 1,4-benzoquinol + S-Adenosyl-L-homocysteine + H+ in the cytosol. 2-Octaprenyl-6-methoxy-benzoquinol methylase (EC 2.1.1.201), no gene assigned.
- 2-Octaprenyl-3-methyl-6-methoxy- 1,4-benzoquinol + 2 ATP + 3 H2O + NAD+ -> 2-Octaprenyl-3-methyl-5-hydroxy-6-methoxy-1,4-benzoquinol + 2 ADP + 3 H+ + NADH + 2 phosphate in the cytosol. 2-Octaprenyl-3-methyl-6-methoxy-1,4-benzoquinol hydroxylase (anaerobic), no gene assigned.
- 2-Octaprenyl-3-methyl-5-hydroxy-6-methoxy-1,4-benzoquinol + S-Adenosyl-L-methionine -> S-Adenosyl-L-homocysteine + H+ + Ubiquinol-8 in the cytosol. 3-Dimethylubiquinonol 3-methyltransferase (EC 2.1.1.64), no gene assigned.
- 2-Octaprenylphenol + 2 ATP + 3 H2O + NAD+ -> 2-Octaprenyl-6-hydroxyphenol + 2 ADP + 3 H+ + NADH + 2 phosphate in the cytosol. 2-Octaprenylphenol hydroxylase (anaerobic), no gene assigned.